A KEGG organism pathway
Organism: Rhodopseudomonas palustris TIE-1 (Prokaryotes > Bacteria > Alphaproteobacteria > Rhodopseudomonas)
Projected from a reference pathway through KEGG orthologs, so not all of it need apply to this organism.

Reaction sequence 1:
1. D-Glucose 1-phosphate => ADP-glucose. ATP + D-Glucose 1-phosphate <=> Diphosphate + ADP-glucose (R00948, EC 2.7.7.27). Catalysed by glucose-1-phosphate adenylyltransferase: Rpal_0385.
2. ADP-glucose => Amylose. ADP-glucose + Amylose <=> ADP + Amylose (R02421, EC 2.4.1.21). Catalysed by starch synthase: Rpal_0386.
3. Amylose <=> Starch (R02110, EC 2.4.1.18). Catalysed by 1,4-alpha-glucan branching enzyme: Rpal_4165.
4. Starch => Maltodextrin. Starch + n H2O <=> (n+1) Maltodextrin (R11261, EC 3.2.1.68). Catalysed by isoamylase: Rpal_3733, Rpal_4166.
5. Maltodextrin <=> 1-alpha-D-[(1->4)-alpha-D-Glucosyl](n-1)-alpha-D-glucopyranoside (R01824, EC 5.4.99.15). Catalysed by (1->4)-alpha-D-glucan 1-alpha-D-glucosylmutase: Rpal_4168.
6. 1-alpha-D-[(1->4)-alpha-D-Glucosyl](n-1)-alpha-D-glucopyranoside => alpha,alpha-Trehalose. 1-alpha-D-[(1->4)-alpha-D-Glucosyl](n-1)-alpha-D-glucopyranoside + H2O <=> alpha,alpha-Trehalose + Maltodextrin (R11256, EC 3.2.1.141). Catalysed by maltooligosyltrehalose trehalohydrolase: Rpal_4167.

Reaction sequence 2:
1. Starch => D-Glucose 1-phosphate. Starch + Orthophosphate <=> Amylose + D-Glucose 1-phosphate (R02111, EC 2.4.1.1). Catalysed by glycogen phosphorylase: Rpal_5208; 4-alpha-glucanotransferase: Rpal_4162.
2. D-Glucose 1-phosphate <=> D-Glucose 6-phosphate (R08639, EC 5.4.2.2). Catalysed by phosphoglucomutase: Rpal_1671; phosphomannomutase / phosphoglucomutase: Rpal_3744.

Further reactions:
  D-Glucose 1-phosphate => UDP-glucose. UTP + D-Glucose 1-phosphate <=> Diphosphate + UDP-glucose (R00289, EC 2.7.7.9). Catalysed by UTP--glucose-1-phosphate uridylyltransferase: Rpal_0955.
  D-Glucose 6-phosphate <=> D-Fructose 6-phosphate (R00771, EC 5.3.1.9). Catalysed by transaldolase / glucose-6-phosphate isomerase: Rpal_4155.
  UDP-glucose + D-Glucose 6-phosphate => alpha,alpha'-Trehalose 6-phosphate. UDP-glucose + alpha-D-Glucose 6-phosphate <=> UDP + alpha,alpha'-Trehalose 6-phosphate (R02737, EC 2.4.1.15). Catalysed by trehalose 6-phosphate synthase: Rpal_3836, Rpal_5141.
  alpha,alpha'-Trehalose 6-phosphate => alpha,alpha-Trehalose. alpha,alpha'-Trehalose 6-phosphate + H2O <=> alpha,alpha-Trehalose + Orthophosphate (R02778, EC 3.1.3.12). Catalysed by trehalose 6-phosphate phosphatase: Rpal_5142.
  alpha-Maltose 1-phosphate => Amylose. alpha-Maltose 1-phosphate + Amylose(n) <=> Orthophosphate + Amylose(n+2) (R09994, EC 2.4.99.16). Catalysed by starch synthase (maltosyl-transferring): Rpal_4163.
  Cellobiose => D-Glucose. Cellobiose + H2O <=> 2 D-Glucose (R00306, EC 3.2.1.21). Catalysed by beta-glucosidase: Rpal_1936.
  Cellulose => Cellodextrin. Cellulose + H2O <=> Cellulose + Cellodextrin (R11307, EC 3.2.1.4). Catalysed by endoglucanase: Rpal_5064.
  Cellodextrin => Cellobiose + D-Glucose. Cellodextrin + (n-2) H2O <=> (n-2) D-Glucose + Cellobiose (R02887, EC 3.2.1.21). Catalysed by beta-glucosidase: Rpal_1936.
  Cellodextrin <=> Cellobiose (R11308, EC 3.2.1.4). Catalysed by endoglucanase: Rpal_5064.
  Starch <=> Dextrin + Maltose (R02112, EC 3.2.1.1). Catalysed by maltose alpha-D-glucosyltransferase / alpha-amylase: Rpal_4164.
  Maltose => D-Glucose. Maltose + H2O <=> 2 D-Glucose (R00028, EC 3.2.1.20). Catalysed by alpha-glucosidase: Rpal_5242.
  Maltose <=> alpha,alpha-Trehalose (R01557, EC 5.4.99.16). Catalysed by maltose alpha-D-glucosyltransferase / alpha-amylase: Rpal_4164.
  Maltose => D-Glucose + Amylose. Amylose + n D-Glucose <=> n Maltose (R05196, EC 2.4.1.25). Catalysed by 4-alpha-glucanotransferase: Rpal_4162.
  Maltodextrin => Maltose. Maltodextrin + H2O <=> Maltose (R11262, EC 3.2.1.1). Catalysed by maltose alpha-D-glucosyltransferase / alpha-amylase: Rpal_4164.
  Sucrose => D-Glucose + D-Fructose. Sucrose + H2O <=> D-Fructose + D-Glucose (R00801, EC 3.2.1.20). Catalysed by alpha-glucosidase: Rpal_5242.
  beta-D-Glucoside => D-Glucose. beta-D-Glucoside + H2O <=> D-Glucose + ROH (R03527, EC 3.2.1.21). Catalysed by beta-glucosidase: Rpal_1936.

The pathway described above: Starch and sucrose metabolism - Rhodopseudomonas palustris TIE-1
KEGG pathway rpt00500
Class: Metabolism > Carbohydrate metabolism

Modules complete in this genome:
  Trehalose biosynthesis, D-glucose-1P => trehalose (M00565)
  Glycogen biosynthesis, glucose-1P => glycogen/starch (M00854)
